One subsystem of Gut microbiome atlas model msp_0115c, a genome-scale metabolic model of Lachnoclostridium phytofermentans 2 (metagenomic species pangenome msp_0115c): 64 reactions.
The model file names no subsystems; reactions are grouped by the subsystem or pathway that their identifiers have in BiGG, VMH, KEGG or MetaCyc, so a group may be only a fragment of its pathway.

1. ATP phosphohydrolase (protein-secreting), EC 3.6.1.3, 3.6.1.5, 3.6.1.8, 3.6.1.15, 3.6.3.1, 3.6.3.2, 3.6.3.3, 3.6.3.4, 3.6.3.5, 3.6.3.6, 3.6.3.7, 3.6.3.8, 3.6.3.9, 3.6.3.10, 3.6.3.11, 3.6.3.12, 3.6.3.14, 3.6.3.15, 3.6.3.16, 3.6.3.17, 3.6.3.18, 3.6.3.19, 3.6.3.20, 3.6.3.21, 3.6.3.22, 3.6.3.23, 3.6.3.24, 3.6.3.25, 3.6.3.26, 3.6.3.27, 3.6.3.28, 3.6.3.29, 3.6.3.30, 3.6.3.31, 3.6.3.32, 3.6.3.33, 3.6.3.34, 3.6.3.35, 3.6.3.36, 3.6.3.37, 3.6.3.38, 3.6.3.39, 3.6.3.40, 3.6.3.41, 3.6.3.42, 3.6.3.43, 3.6.3.44, 3.6.3.46, 3.6.3.47, 3.6.3.48, 3.6.3.49, 3.6.3.50, 3.6.3.51, 3.6.3.52, 3.6.3.53, 3.6.4.1, 3.6.4.2, 3.6.4.3, 3.6.4.4, 3.6.4.5, 3.6.4.6, 3.6.4.7, 3.6.4.8, 3.6.4.9, 3.6.4.10, 3.6.4.11, 3.6.1.-
   H2O + ATP → ADP + Phosphate + H+  (cytosol)

2. ATP pyrophosphate-lyase (cyclizing), EC 4.6.1.1
   ATP → PPi + cAMP  (cytosol)

3. ATP:AMP phosphotransferase, EC 2.7.4.3
   ATP + AMP ⇌ 2 ADP  (cytosol)

4. ATP:carbamate phosphotransferase, EC 2.7.2.2
   ATP + CO2 + NH3 ⇌ ADP + H+ + Carbamoylphosphate  (cytosol)

5. AMP phosphoribohydrolase, EC 3.2.2.4
   H2O + AMP ⇌ ribose-5-phosphate + Adenine  (cytosol)

6. AMP:pyrophosphate phosphoribosyltransferase, EC 2.4.2.7, 2.4.2.8
   PRPP + Adenine → PPi + AMP  (cytosol)

7. Adenine aminohydrolase, EC 3.5.4.2
   H2O + H+ + Adenine → NH3 + HYXN  (cytosol)

8. IMP:pyrophosphate phosphoribosyltransferase, EC 2.4.2.8
   PRPP + HYXN → PPi + IMP  (cytosol)

9. Inosine 5'-monophosphate phosphohydrolase, EC 3.1.3.5, 3.1.3.5
   H2O + IMP → Phosphate + H+ + Inosine  (cytosol)

10. inosine:orthophosphate ribosyltransferase, EC 2.4.2.1, 2.4.2.15
   Phosphate + H+ + Inosine ⇌ HYXN + Ribose 1-phosphate  (cytosol)

11. Xanthine:NAD+ oxidoreductase, EC 1.17.1.4, 1.1.1.204
   H2O + NAD + HYXN ⇌ NADH + H+ + XAN  (cytosol)

12. xanthine:NAD+ oxidoreductase, EC 1.17.1.4, 1.1.1.204
   H2O + NAD + XAN → NADH + H+ + Urate  (cytosol)

13. XMP:pyrophosphate phosphoribosyltransferase, EC 2.4.2.22, 2.4.2.8
   PRPP + XAN → PPi + XMP  (cytosol)

14. IMP:NAD+ oxidoreductase, EC 1.1.1.205
   H2O + NAD + IMP ⇌ NADH + H+ + XMP  (cytosol)

15. Xanthosine-5'-phosphate:ammonia ligase (AMP-forming), EC 6.3.4.1, 6.3.5.2
   ATP + NH3 + XMP ⇌ PPi + AMP + H+ + GMP  (cytosol)

16. ATP:(d)GMP phosphotransferase, EC 2.7.4.8
   ATP + GMP ⇌ ADP + GDP  (cytosol)

17. Guanosine 5'-monophosphate phosphohydrolase, EC 3.1.3.5, 3.1.3.5
   H2O + GMP → Phosphate + H+ + Guanosine  (cytosol)

18. guanosine:orthophosphate ribosyltransferase, EC 2.4.2.1, 2.4.2.15
   Phosphate + H+ + Guanosine ⇌ Guanine + Ribose 1-phosphate  (cytosol)

19. GMP:pyrophosphate phosphoribosyltransferase, EC 2.4.2.7, 2.4.2.8, 2.4.2.22
   PRPP + Guanine → PPi + GMP  (cytosol)

20. Guanine aminohydrolase, EC 3.5.4.3
   H2O + H+ + Guanine → NH3 + XAN  (cytosol)

21. Xanthosine:orthophosphate ribosyltransferase, EC 2.4.2.1
   Phosphate + H+ + Xanthosine ⇌ XAN + Ribose 1-phosphate  (cytosol)

22. Adenosine:orthophosphate ribosyltransferase, EC 2.4.2.1
   Phosphate + H+ + Adenosine ⇌ Adenine + Ribose 1-phosphate  (cytosol)

23. Deoxyadenosine:orthophosphate ribosyltransferase, EC 2.4.2.1, 2.4.2.4
   Phosphate + H+ + Deoxyadenosine ⇌ Adenine + deoxyribose-1-phosphate  (cytosol)

24. Deoxyguanosine:orthophosphate ribosyltransferase, EC 2.4.2.1, 2.4.2.4
   Phosphate + H+ + Deoxyguanosine ⇌ Guanine + deoxyribose-1-phosphate  (cytosol)

25. Deoxyinosine:orthophosphate ribosyltransferase, EC 2.4.2.1, 2.4.2.4
   Phosphate + H+ + Deoxyinosine ⇌ HYXN + deoxyribose-1-phosphate  (cytosol)

26. Xanthosine-5'-phosphate:L-glutamine amido-ligase (AMP-forming), EC 6.3.5.2
   H2O + ATP + L-Glutamine + XMP → PPi + AMP + L-Glutamate + H+ + GMP  (cytosol)

27. Xanthosine 5'-phosphate phosphohydrolase, EC 3.1.3.5, 3.1.3.5
   H2O + XMP → Phosphate + H+ + Xanthosine  (cytosol)

28. IMP 1,2-hydrolase (decyclizing), EC 3.5.4.10
   H2O + IMP ⇌ FAICAR  (cytosol)

29. IMP:L-aspartate ligase (GDP-forming), EC 6.3.4.4
   GTP + L-Aspartate + IMP ⇌ Phosphate + GDP + 2 H+ + Adenylosuccinate  (cytosol)

30. N6-(1,2-Dicarboxyethyl)AMP AMP-lyase, EC 4.3.2.2
   Adenylosuccinate ⇌ AMP + Fumarate  (cytosol)

31. 1-(5'-Phosphoribosyl)-5-amino-4-(N-succinocarboxamide)-imidazole, EC 4.3.2.2
   SAICAR ⇌ Fumarate + AICAR  (cytosol)

32. 10-Formyltetrahydrofolate:5'-phosphoribosyl-5-amino-4-, EC 2.1.2.3
   10-Formyltetrahydrofolate + AICAR → Tetrahydrofolate + FAICAR  (cytosol)

33. Adenosine 5'-monophosphate phosphohydrolase, EC 3.1.3.5, 3.1.3.5
   H2O + AMP → Phosphate + H+ + Adenosine  (cytosol)

34. P1,P4-Bis(5'-adenosyl) tetraphosphate nucleotidohydrolase, EC 3.6.1.17
   H2O + AppppA → ATP + AMP  (cytosol)

35. Guanosine 5'-triphosphate pyrophosphohydrolase, EC 3.6.1.8, 3.6.1.19
   H2O + GTP → PPi + GMP  (cytosol)

36. ATP:GTP 3'-pyrophosphotransferase, EC 2.7.6.5
   ATP + GTP → AMP + Guanosine 5'-triphosphate,3'-diphosphate  (cytosol)

37. GTP:pyruvate O2-phosphotransferase, EC 2.7.1.40
   GDP + Phosphoenolpyruvate → Pyruvate + GTP  (cytosol)

38. GTP pyrophosphate-lyase (cyclizing), EC 4.6.1.1, 4.6.1.2
   GTP → PPi + cGMP  (cytosol)

39. Inosine 5'-triphosphate pyrophosphohydrolase, EC 3.6.1.8, 3.6.1.19
   H2O + ITP → PPi + IMP  (cytosol)

40. ADPribose ribophosphohydrolase, EC 3.6.1.13
   H2O + ADPribose → AMP + ribose-5-phosphate  (cytosol)

41. 5-Phosphoribosylamine:pyrophosphate phosphoribosyltransferase, EC 2.4.2.14
   H2O + L-Glutamine + PRPP → PPi + L-Glutamate + 5-Phosphoribosylamine  (cytosol)

42. 5-Phospho-D-ribosylamine:glycine ligase (ADP-forming), EC 6.3.4.13
   ATP + Glycine + 5-Phosphoribosylamine → ADP + Phosphate + H+ + GAR  (cytosol)

43. 10-Formyltetrahydrofolate:5'-phosphoribosylglycinamide, EC 2.1.2.2
   10-Formyltetrahydrofolate + GAR → H+ + Tetrahydrofolate + N-Formyl-GAR  (cytosol)

44. 5'-Phosphoribosylformylglycinamide:L-glutamine amido-ligase, EC 6.3.5.3
   H2O + ATP + L-Glutamine + N-Formyl-GAR → ADP + Phosphate + L-Glutamate + H+ + 5'-Phosphoribosylformylglycinamidine  (cytosol)

45. 2-(Formamido)-N1-(5-phosphoribosyl)acetamidine cyclo-ligase, EC 6.3.3.1
   ATP + 5'-Phosphoribosylformylglycinamidine ⇌ ADP + Phosphate + H+ + AIR  (cytosol)

46. 5-amino-1-(5-phospho-D-ribosyl)imidazole:carbon-dioxide ligase, EC 6.3.4.18
   ATP + H2CO3 + AIR → ADP + Phosphate + 2 H+ + 5-phosphoribosyl-5-carboxyaminoimidazole  (cytosol)

47. P1,P4-Bis(5'-nucleosyl)-tetraphosphate nucleotidohydrolase, EC 3.6.1.17
   H2O + GppppG → GTP + GMP  (cytosol)

48. P1,P4-Bis(5'-nucleosyl)-tetraphosphate nucleotidohydrolase, EC 3.6.1.17
   H2O + XppppX → XMP + XTP  (cytosol)

49. XTP pyrophosphohydrolase, EC 3.6.1.19
   H2O + XTP → PPi + XMP  (cytosol)

50. 2'-Deoxyinosine-5'-triphosphate pyrophosphohydrolase, EC 3.6.1.19
   H2O + dITP → PPi + dIMP  (cytosol)

51. 2',3'-Cyclic AMP 3'-nucleotidohydrolase, EC 3.1.4.16
   H2O + 2',3'-Cyclic AMP → 3'-AMP  (cytosol)

52. 3'-Adenosine monophosphate phosphohydrolase, EC 3.1.3.6
   H2O + 3'-AMP → Phosphate + H+ + Adenosine  (cytosol)

53. 1-(5'-Phosphoribosyl)-5-amino-4-imidazolecarboxamide:pyrophosphate, EC 2.4.2.7
   PRPP + 5-Amino-4-imidazolecarboxyamide → PPi + AICAR  (cytosol)

54. 1-(5-Phosphoribosyl)-5-amino-4-carboxyimidazole:L-aspartate ligase, EC 6.3.2.6
   ATP + L-Aspartate + 5'-Phosphoribosyl-4-carboxy-5-aminoimidazole → ADP + Phosphate + 2 H+ + SAICAR  (cytosol)

55. 2',3'-Cyclic GMP 3'-nucleotidohydrolase, EC 3.1.4.16
   H2O + 2',3'-Cyclic GMP → Gp  (cytosol)

56. Guanosine 3'-phosphate phosphohydrolase, EC 3.1.3.6
   H2O + Gp → Phosphate + H+ + Guanosine  (cytosol)

57. 5-carboxyamino-1-(5-phospho-D-ribosyl)imidazole carboxymutase, EC 5.4.99.18
   5'-Phosphoribosyl-4-carboxy-5-aminoimidazole → H+ + 5-phosphoribosyl-5-carboxyaminoimidazole  (cytosol)

58. Ribonucleotide reductase: GDP, EC 1.17.4.1
   GDP + trdrd → H2O + dGDP + trdox  (cytosol)

59. dATP:pyruvate O2-phosphotransferase, EC 2.7.1.40
   Phosphoenolpyruvate + dGDP → Pyruvate + dGTP  (cytosol)

60. 2'-Deoxyguanosine 5'-triphosphate pyrophosphohydrolase, EC 3.6.1.19
   H2O + dGTP → PPi + dGMP  (cytosol)

61. 2'-Deoxyguanosine 5'-monophosphate phosphohydrolase, EC 3.1.3.5, 3.1.3.5
   H2O + dGMP → Phosphate + H+ + Deoxyguanosine  (cytosol)

62. dGTP triphosphohydrolase, EC 3.1.5.1
   H+ + Deoxyguanosine + Triphosphate → H2O + dGTP  (cytosol)

63. ATP:(d)GMP phosphotransferase, EC 2.7.4.12, 2.7.4.8
   ATP + dGMP ⇌ ADP + dGDP  (cytosol)

64. Ribonucleotide reductase: GTP, EC 1.17.4.2
   GTP + trdrd → H2O + dGTP + trdox  (cytosol)

Subsystem: Purine metabolism